(5Z)-dodecenoate biosynthesis I in Oribacterium sp. P6A1
Subsystem of Oribacterium_sp._P6A1_[OrispP6A1_FD]-draft (thh32/MiMiC2), a genome-scale metabolic model of Oribacterium sp. P6A1. It holds 30 reactions and 3 genes.

reaction | equation | compartment | EC | gene rule | PMID
(3R)-3-Hydroxypalmitoyl-[acyl-carrier-protein]:NADP+ oxidoreductase | NADP + R-3-hydroxypalmitoyl-acyl-carrierprotein- <-> H+ + NADPH + 3-oxohexadecanoyl-acp | cytosol | 1.1.1.100 | scaffold00056_6120_6848 | -
(3R)-3-Hydroxyhexanoyl-[acyl-carrier-protein]:NADP+ oxidoreductase | NADP + D-3-Hydroxyhexanoyl-[acp] <-> H+ + NADPH + 3-Oxohexanoyl-[acp] | cytosol | 1.1.1.100 | scaffold00056_6120_6848 | -
(3R)-3-Hydroxybutanoyl-[acyl-carrier protein]:NADP+ oxidoreductase | NADP + (R)-3-Hydroxybutanoyl-[acyl-carrier protein] <-> H+ + NADPH + Acetoacetyl-ACP | cytosol | 1.1.1.100 | scaffold00056_6120_6848 | -
(3R)-3-Hydroxydodecanoyl-[acyl-carrier-protein]:NADP+ oxidoreductase | NADP + D-3-Hydroxydodecanoyl-[acp] <-> H+ + NADPH + 3-oxododecanoyl-acp | cytosol | 1.1.1.100 | scaffold00056_6120_6848 | -
(3R)-3-Hydroxyoctanoyl-[acyl-carrier-protein]:NADP+ oxidoreductase | NADP + (R)-3-Hydroxyoctanoyl-[acyl-carrier protein] <-> H+ + NADPH + 3-oxooctanoyl-acp | cytosol | 1.1.1.100 | scaffold00056_6120_6848 | -
(3R)-3-Hydroxytetradecanoyl-[acyl-carrier-protein]:NADP+ oxidoreductase | NADP + HMA <-> H+ + NADPH + 3-oxotetradecanoyl-acp | cytosol | 1.1.1.100 | scaffold00056_6120_6848 | -
Octanoyl-[acyl-carrier protein]:malonyl-[acyl-carrier-protein] C-acyltransferase (decarboxylating) | H+ + Octanoyl-ACP + Malonyl-acyl-carrierprotein- -> CO2 + 3-oxodecanoyl-acp + ACP | cytosol | 2.3.1.179, 2.3.1.41 | scaffold00004_110_1354 or scaffold00056_2963_3994 | -
(3R)-3-Hydroxydecanoyl-[acyl-carrier-protein]:NADP+ oxidoreductase | H+ + NADPH + 3-oxodecanoyl-acp -> NADP + (R)-3-Hydroxydecanoyl-[acyl-carrier protein] | cytosol | 1.1.1.100 | scaffold00056_6120_6848 | -
Tetradecanoyl-[acyl-carrier protein]:malonyl-[acyl-carrier-protein] C-acyltransferase (decarboxylating) | H+ + Malonyl-acyl-carrierprotein- + Myristoyl-ACP -> CO2 + 3-oxohexadecanoyl-acp + ACP | cytosol | 2.3.1.179, 2.3.1.41 | scaffold00004_110_1354 or scaffold00056_2963_3994 | -
dodecanoyl-[acyl-carrier-protein]:malonyl-[acyl-carrier-protein] C-acyltransferase (decarboxylating) | H+ + Malonyl-acyl-carrierprotein- + Dodecanoyl-ACP -> CO2 + 3-oxotetradecanoyl-acp + ACP | cytosol | 2.3.1.179, 2.3.1.41 | scaffold00004_110_1354 or scaffold00056_2963_3994 | -
butyryl-[acyl-carrier protein]:malonyl-[acyl-carrier-protein] C-acyltransferase (decarboxylating) | H+ + Malonyl-acyl-carrierprotein- + Butyryl-ACP -> CO2 + 3-Oxohexanoyl-[acp] + ACP | cytosol | 2.3.1.179, 2.3.1.41 | scaffold00004_110_1354 or scaffold00056_2963_3994 | -
Decanoyl-[acyl-carrier protein]:malonyl-[acyl-carrier-protein] C-acyltransferase (decarboxylating) | H+ + Malonyl-acyl-carrierprotein- + Decanoyl-ACP -> CO2 + 3-oxododecanoyl-acp + ACP | cytosol | 2.3.1.179, 2.3.1.41 | scaffold00004_110_1354 or scaffold00056_2963_3994 | -
hexanoyl-[acyl-carrier protein]:malonyl-[acyl-carrier-protein] C-acyltransferase (decarboxylating) | H+ + Malonyl-acyl-carrierprotein- + Hexanoyl-ACP -> CO2 + 3-oxooctanoyl-acp + ACP | cytosol | 2.3.1.179, 2.3.1.41 | scaffold00004_110_1354 or scaffold00056_2963_3994 | -
3-oxoacyl-[acyl-carrier-protein] synthase (n-C12:1) | H+ + Malonyl-acyl-carrierprotein- + cis-dec-3-enoyl-[acyl-carrier protein] -> CO2 + ACP + 3-oxo-cis-dodec-5-enoyl-[acyl-carrier protein] | cytosol | 2.3.1.179, 2.3.1.41 | scaffold00004_110_1354 | -
3-oxoacyl-[acyl-carrier-protein] reductase (n-C12:1) | H+ + NADPH + 3-oxo-cis-dodec-5-enoyl-[acyl-carrier protein] <-> NADP + (R)-3-hydroxy-cis-dodec-5-enoyl-[acyl-carrier protein] | cytosol | 1.1.1.100 | scaffold00056_6120_6848 | -
3-oxoacyl-[acyl-carrier-protein] synthase (n-C14:1) | H+ + Malonyl-acyl-carrierprotein- + cis-dodec-5-enoyl-[acyl-carrier protein] -> CO2 + ACP + 3-oxo-cis-myristol-7-eoyl-[acyl-carrier protein] | cytosol | 2.3.1.179, 2.3.1.41 | scaffold00004_110_1354 | -
3-oxoacyl-[acyl-carrier-protein] reductase (n-C14:1) | H+ + NADPH + 3-oxo-cis-myristol-7-eoyl-[acyl-carrier protein] <-> NADP + (R)-3-hydroxy-cis-myristol-7-eoyl-[acyl-carrier protein] | cytosol | 1.1.1.100 | scaffold00056_6120_6848 | -
3-oxoacyl-[acyl-carrier-protein] synthase (n-C16:1) | H+ + Malonyl-acyl-carrierprotein- + Tetradecenoyl-ACP -> CO2 + ACP + 3-oxo-cis-palm-9-eoyl-[acyl-carrier protein] | cytosol | 2.3.1.179, 2.3.1.41 | scaffold00004_110_1354 | -
3-oxoacyl-[acyl-carrier-protein] reductase (n-C16:1) | H+ + NADPH + 3-oxo-cis-palm-9-eoyl-[acyl-carrier protein] <-> NADP + (R)-3-hydroxy-cis-palm-9-eoyl-[acyl-carrier protein] | cytosol | 1.1.1.100 | scaffold00056_6120_6848 | -
3-oxoacyl-[acyl-carrier-protein] synthase (n-C18:0) | H+ + Malonyl-acyl-carrierprotein- + Palmitoyl-ACP -> CO2 + ACP + 3-Oxooctadecanoyl-[acyl-carrier protein] | cytosol | 2.3.1.179, 2.3.1.41 | scaffold00004_110_1354 | -
3-oxoacyl-[acyl-carrier-protein] reductase (n-C18:0) | H+ + NADPH + 3-Oxooctadecanoyl-[acyl-carrier protein] <-> NADP + R-3-Hydroxyoctadecanoyl-acyl-carrierprotein- | cytosol | 1.1.1.100 | scaffold00056_6120_6848 | -
3-oxoacyl-[acyl-carrier-protein] synthase (n-C18:1) | H+ + Malonyl-acyl-carrierprotein- + Hexadecenoyl-ACP -> CO2 + ACP + 3-oxo-cis-vacc-11-enoyl-[acyl-carrier protein] | cytosol | 2.3.1.179, 2.3.1.41 | scaffold00004_110_1354 | -
3-oxoacyl-[acyl-carrier-protein] reductase (n-C18:1) | H+ + NADPH + 3-oxo-cis-vacc-11-enoyl-[acyl-carrier protein] <-> NADP + (R)-3-hydroxy-cis-vacc-11-enoyl-[acyl-carrier protein] | cytosol | 1.1.1.100 | scaffold00056_6120_6848 | -
b-ketoacyl synthetase (Iso-C14:0) | 12 H+ + 8 NADPH + 4 Malonyl-acyl-carrierprotein- + Iso-C6:0 ACP -> 4 H2O + 4 CO2 + 8 NADP + 4 ACP + Iso-C14:0 ACP | cytosol | 2.3.1.179, 2.3.1.41 | scaffold00004_110_1354 | -
b-ketoacyl synthetase (Iso-C15:0) | 12 H+ + 8 NADPH + 4 Malonyl-acyl-carrierprotein- + Iso-C7:0 ACP -> 4 H2O + 4 CO2 + 8 NADP + 4 ACP + iso-C15:0 ACP | cytosol | 2.3.1.179, 2.3.1.41 | scaffold00004_110_1354 | -
b-ketoacyl synthetase (C15:0) | 15 H+ + 10 NADPH + 5 Malonyl-acyl-carrierprotein- + Fatty Acid (n-C5:0 ACP) -> 5 H2O + 5 CO2 + 10 NADP + 5 ACP + pentadecanoyl-ACP (n-C15:0ACP) | cytosol | 2.3.1.179, 2.3.1.41 | scaffold00004_110_1354 | -
b-ketoacyl synthetase (Iso-C16:0) | 15 H+ + 10 NADPH + 5 Malonyl-acyl-carrierprotein- + Iso-C6:0 ACP -> 5 H2O + 5 CO2 + 10 NADP + 5 ACP + Iso-C16:0 ACP | cytosol | 2.3.1.179, 2.3.1.41 | scaffold00004_110_1354 | -
b-ketoacyl synthetase (C17:0) | 18 H+ + 12 NADPH + 6 Malonyl-acyl-carrierprotein- + Fatty Acid (n-C5:0 ACP) -> 6 H2O + 6 CO2 + 12 NADP + 6 ACP + heptadecanoyl-ACP (n-C17:0ACP) | cytosol | 2.3.1.179, 2.3.1.41 | scaffold00004_110_1354 | -
MALONYL-ACPDECARBOX-RXN | H+ + Malonyl-acyl-carrierprotein- -> CO2 + Acetyl-ACP | cytosol | 2.3.1.179, 2.3.1.41 | scaffold00004_110_1354 | -
Acyl-[acyl-carrier-protein]:malonyl-[acyl-carrier-protein] C-acyltransferase (decarboxylating) | H+ + Malonyl-acyl-carrierprotein- + Acetyl-ACP -> CO2 + Acetoacetyl-ACP + ACP | cytosol | 2.3.1.179, 2.3.1.41 | scaffold00004_110_1354 or scaffold00056_2963_3994 | -